One subsystem of 1527607.0 (lanl/friendlyNets), a genome-scale metabolic model of Oryzisolibacter propanilivorax: 15 reactions and 8 genes.
The model file names no subsystems; reactions are grouped by the subsystem or pathway that their identifiers have in BiGG, VMH, KEGG or MetaCyc, so a group may be only a fragment of its pathway.

reaction | equation | compartment | EC | gene rule | PMID
CoA:apo-[acyl-carrier-protein] pantetheinephosphotransferase | apo-ACP + CoA ⇌ Adenosine 3-5-bisphosphate + ACP | cytosol | 2.7.8.-, 2.7.8.7 | SDM18256.1 | -
ATP:pantothenate 4'-phosphotransferase | PAN + ATP → ADP + H+ + 4-phosphopantothenate | cytosol | 2.7.1.33 | SDM30863.1 | -
(R)-4'-Phosphopantothenate:L-cysteine ligase | CTP + 4-phosphopantothenate + L-Cysteine → (R)-4'-Phosphopantothenoyl-L-cysteine + PPi + CMP + 2 H+ | cytosol | 6.3.2.5 | SDM19262.1 | -
N-[(R)-4'-Phosphopantothenoyl]-L-cysteine carboxy-lyase | H+ + (R)-4'-Phosphopantothenoyl-L-cysteine → CO2 + Phosphopantetheine | cytosol | 4.1.1.36 | SDM19262.1 | -
ATP:pantetheine-4'-phosphate adenylyltransferase | Phosphopantetheine + ATP → PPi + Dephospho-CoA | cytosol | 2.7.7.3 | SDM23372.1 | -
ATP:dephospho-CoA 3'-phosphotransferase | Dephospho-CoA + ATP → ADP + CoA + H+ | cytosol | 2.7.1.24 | SDM63757.1 | -
(R)-4'-Phosphopantothenate:L-cysteine ligase | ATP + L-Cysteine + 4-phosphopantothenate → PPi + AMP + 2 H+ + (R)-4'-Phosphopantothenoyl-L-cysteine | cytosol | 6.3.2.5, 6.3.2.51 | SDM19262.1 | -
ATP:pantothenate 4'-phosphotransferase | N-Pantothenoylcysteine + ATP → ADP + H+ + (R)-4'-Phosphopantothenoyl-L-cysteine | cytosol | 2.7.1.33 | SDM30863.1 | -
ATP:pantothenate 4'-phosphotransferase | Pantetheine + ATP → ADP + H+ + Phosphopantetheine | cytosol | 2.7.1.33, 2.7.1.34 | SDM30863.1 | -
2,3-Dihydroxy-3-methylbutanoate:NADP+ oxidoreductase (isomerizing) | ALCTT + NADPH + H+ ⇌ NADP + 2,3-Dihydroxy-isovalerate | cytosol | 1.1.1.86 | SDL99825.1 | -
2,3-Dihydroxy-3-methylbutanoate hydro-lyase | 2,3-Dihydroxy-isovalerate → 3-Methyl-2-oxobutanoate + H2O | cytosol | 4.2.1.9 | SDL91897.1 | -
5,10-Methylenetetrahydrofolate:3-methyl-2-oxobutanoate hydroxymethyltransferase | H2O + 3-Methyl-2-oxobutanoate + 5-10-Methylenetetrahydrofolate ⇌ 2-Dehydropantoate + Tetrahydrofolate | cytosol | 2.1.2.11 | SDM23055.1 | -
(R)-Pantoate:NADP+ 2-oxidoreductase | NADPH + H+ + 2-Dehydropantoate → NADP + Pantoate | cytosol | 1.1.1.169 | - | -
ATP:(R)-pantoate 4-phosphotransferase | ATP + Pantoate → ADP + H+ + (2R)-2-hydroxy-3,3-dimethyl-4-(phosphonatooxy)butanoate | cytosol | 2.7.1.169 | - | -
(R)-4-phosphopantoate:beta-alanine ligase (AMP-forming) | (2R)-2-hydroxy-3,3-dimethyl-4-(phosphonatooxy)butanoate + ATP + beta-Alanine → PPi + AMP + 2 H+ + 4-phosphopantothenate | cytosol | 6.3.2.36 | - | -

Subsystem: Pantothenate and CoA biosynthesis